One subsystem of KBase model GCF_001620305.1, a genome-scale metabolic model of Rhodococcoides fascians D188: 5 reactions and 7 genes.
The model file names no subsystems; reactions are grouped by the subsystem or pathway that their identifiers have in BiGG, VMH, KEGG or MetaCyc, so a group may be only a fragment of its pathway.

1. ATP:D-fructose-1-phosphate 6-phosphotransferase, EC 2.7.1.56
   ATP + D-fructose-1-phosphate ⇌ ADP + H+ + D-fructose-1,6-bisphosphate  (cytosol)
   Genes: A3L23_RS22285

2. D-Fructose 1-phosphate D-glyceraldehyde-3-phosphate-lyase, EC 4.1.2.13
   D-fructose-1-phosphate ⇌ Glycerone-phosphate + D-Glyceraldehyde  (cytosol)
   Genes: A3L23_RS04515 and A3L23_RS12740

3. D-Glucitol:NAD+ 2-oxidoreductase, EC 1.1.1.124, 1.1.1.138, 1.1.1.14
   NAD + Sorbitol ⇌ NADH + H+ + D-Fructose  (cytosol)
   Genes: A3L23_RS07095

4. D-Mannitol:NAD+ 2-oxidoreductase, EC 1.1.1.11, 1.1.1.124, 1.1.1.138
   NAD + D-Mannitol ⇌ NADH + H+ + D-Fructose  (cytosol)
   Genes: A3L23_RS17320 and A3L23_RS07100

5. D-Mannose 6-phosphate 1,6-phosphomutase, EC 5.4.2.8
   D-mannose-6-phosphate ⇌ D-Mannose1-phosphate  (cytosol)
   Genes: A3L23_RS00210

Genes: A3L23_RS22285, A3L23_RS04515, A3L23_RS12740, A3L23_RS07095, A3L23_RS17320, A3L23_RS07100, A3L23_RS00210

Subsystem: Fructose and mannose metabolism